# Biosynthesis of nucleotide sugars - Pseudoalteromonas rubra
KEGG pathway prr01250
Organism: Pseudoalteromonas rubra (Prokaryotes > Bacteria > other Gammaproteobacteria > Pseudoalteromonas)
Projected from a reference pathway through KEGG orthologs, so not all of it need apply to this organism.
Class: Pathway map

## UDP-MurNAc biosynthesis, Fru-6P => UDP-MurNAc (module M00995, complete in this genome)
1) D-Fructose 6-phosphate => D-Glucosamine 6-phosphate. L-Glutamine + D-Fructose 6-phosphate <=> L-Glutamate + D-Glucosamine 6-phosphate (R00768, EC 2.6.1.16). Catalysed by glutamine---fructose-6-phosphate transaminase (isomerizing): AT705_11860.
2) D-Glucosamine 6-phosphate => alpha-D-Glucosamine 1-phosphate. alpha-D-Glucosamine 1-phosphate <=> D-Glucosamine 6-phosphate (R02060, EC 5.4.2.10). Catalysed by phosphoglucosamine mutase: glmM (AT705_00375).
3) alpha-D-Glucosamine 1-phosphate => N-Acetyl-alpha-D-glucosamine 1-phosphate. Acetyl-CoA + alpha-D-Glucosamine 1-phosphate <=> CoA + N-Acetyl-alpha-D-glucosamine 1-phosphate (R05332, EC 2.3.1.157). Catalysed by bifunctional UDP-N-acetylglucosamine pyrophosphorylase / glucosamine-1-phosphate N-acetyltransferase: glmU (AT705_11970).
4) N-Acetyl-alpha-D-glucosamine 1-phosphate => UDP-N-acetyl-alpha-D-glucosamine. UTP + N-Acetyl-alpha-D-glucosamine 1-phosphate <=> Diphosphate + UDP-N-acetyl-alpha-D-glucosamine (R00416, EC 2.7.7.23). Catalysed by bifunctional UDP-N-acetylglucosamine pyrophosphorylase / glucosamine-1-phosphate N-acetyltransferase: glmU.
5) UDP-N-acetyl-alpha-D-glucosamine => UDP-N-acetyl-3-(1-carboxyvinyl)-D-glucosamine. Phosphoenolpyruvate + UDP-N-acetyl-alpha-D-glucosamine <=> UDP-N-acetyl-3-(1-carboxyvinyl)-D-glucosamine + Orthophosphate (R00660, EC 2.5.1.7). Catalysed by UDP-N-acetylglucosamine 1-carboxyvinyltransferase: AT705_14090.
6) UDP-N-acetyl-3-(1-carboxyvinyl)-D-glucosamine => UDP-N-acetylmuramate. UDP-N-acetylmuramate + NAD+ <=> UDP-N-acetyl-3-(1-carboxyvinyl)-D-glucosamine + NADH + H+ (R03191, EC 1.3.1.98). Catalysed by UDP-N-acetylmuramate dehydrogenase: AT705_11345. Alternatively: UDP-N-acetylmuramate + NADP+ <=> UDP-N-acetyl-3-(1-carboxyvinyl)-D-glucosamine + NADPH + H+ (R03192, EC 1.3.1.98). Catalysed by UDP-N-acetylmuramate dehydrogenase: AT705_11345.

## CMP-KDO biosynthesis, ribulose-5P => CMP-KDO (module M00063, complete in this genome)
1) D-Ribulose 5-phosphate => D-Arabinose 5-phosphate. D-Arabinose 5-phosphate <=> D-Ribulose 5-phosphate (R01530, EC 5.3.1.13). Catalysed by arabinose-5-phosphate isomerase: AT705_14050.
2) D-Arabinose 5-phosphate => 3-Deoxy-D-manno-octulosonate 8-phosphate. 3-Deoxy-D-manno-octulosonate 8-phosphate + Orthophosphate <=> Phosphoenolpyruvate + D-Arabinose 5-phosphate + H2O (R03254, EC 2.5.1.55). Catalysed by 2-dehydro-3-deoxyphosphooctonate aldolase (KDO 8-P synthase): AT705_16360.
3) 3-Deoxy-D-manno-octulosonate 8-phosphate => 3-Deoxy-D-manno-octulosonate. 3-Deoxy-D-manno-octulosonate 8-phosphate + H2O <=> 3-Deoxy-D-manno-octulosonate + Orthophosphate (R03350, EC 3.1.3.45). Catalysed by 3-deoxy-D-manno-octulosonate 8-phosphate phosphatase (KDO 8-P phosphatase): AT705_14045.
4) 3-Deoxy-D-manno-octulosonate => CMP-3-deoxy-D-manno-octulosonate. CTP + 3-Deoxy-D-manno-octulosonate <=> Diphosphate + CMP-3-deoxy-D-manno-octulosonate (R03351, EC 2.7.7.38). Catalysed by 3-deoxy-manno-octulosonate cytidylyltransferase (CMP-KDO synthetase): AT705_04220.

## UDP-MurNAc biosynthesis, anhMurNAc => UDP-MurNAc (module M00996, complete in this genome)
1) 1,6-Anhydro-N-acetyl-beta-muramate => N-Acetylmuramic acid 6-phosphate. ATP + 1,6-Anhydro-N-acetyl-beta-muramate + H2O <=> ADP + N-Acetylmuramic acid 6-phosphate (R12755, EC 2.7.1.170). Catalysed by anhydro-N-acetylmuramic acid kinase: AT705_22100.
2) N-Acetylmuramic acid 6-phosphate => N-Acetylmuramate. N-Acetylmuramic acid 6-phosphate + H2O <=> N-Acetylmuramate + Orthophosphate (R11785, EC 3.1.3.105). Catalysed by N-acetyl-D-muramate 6-phosphate phosphatase: AT705_03355.
3) N-Acetylmuramate => N-Acetylmuramic acid alpha-1-phosphate. N-Acetylmuramate + ATP <=> N-Acetylmuramic acid alpha-1-phosphate + ADP (R11024, EC 2.7.1.221). Catalysed by N-acetylmuramate 1-kinase: AT705_06750.
4) N-Acetylmuramic acid alpha-1-phosphate => UDP-N-acetylmuramate. N-Acetylmuramic acid alpha-1-phosphate + UTP <=> UDP-N-acetylmuramate + Diphosphate (R11025, EC 2.7.7.99). Catalysed by N-acetyl-alpha-D-muramate 1-phosphate uridylyltransferase: AT705_06745.

## UDP-Glc biosynthesis, Glc => UDP-Glc (module M00549, complete in this genome)
1) alpha-D-Glucose => alpha-D-Glucose 6-phosphate. ATP + alpha-D-Glucose <=> ADP + alpha-D-Glucose 6-phosphate (R01786, EC 2.7.1.2). Catalysed by glucokinase: AT705_01415; glucokinase: AT705_23935.
2) alpha-D-Glucose 6-phosphate => D-Glucose 1-phosphate. D-Glucose 1-phosphate <=> alpha-D-Glucose 6-phosphate (R00959, EC 5.4.2.2). Catalysed by phosphoglucomutase: AT705_02420.
3) D-Glucose 1-phosphate => UDP-glucose. UTP + D-Glucose 1-phosphate <=> Diphosphate + UDP-glucose (R00289, EC 2.7.7.9). Catalysed by UTP--glucose-1-phosphate uridylyltransferase: AT705_09575.

## UDP-Galf biosynthesis, UDP-Glc => UDP-Galf (module M01004, complete in this genome)
1) UDP-glucose <=> UDP-alpha-D-galactose (R00291, EC 5.1.3.2). Catalysed by UDP-glucose 4-epimerase: AT705_10260.
2) UDP-alpha-D-galactose <=> UDP-alpha-D-galactofuranose (R00505, EC 5.4.99.9). Catalysed by UDP-galactopyranose mutase: AT705_23650.

## CMP-8eLeg5Ac7Ac biosynthesis, UDP-GlcNAc => CMP-8eLeg5Ac7Ac (module M01008, partly present)
1) UDP-N-acetyl-alpha-D-glucosamine => UDP-2-acetamido-2,6-dideoxy-beta-L-arabino-hexos-4-ulose. UDP-N-acetyl-alpha-D-glucosamine <=> UDP-2-acetamido-2,6-dideoxy-beta-L-arabino-hexos-4-ulose + H2O (R09697, EC 4.2.1.115). Catalysed by UDP-N-acetylglucosamine 4,6-dehydratase: AT705_18710; UDP-N-acetylglucosamine 4,6-dehydratase: AT705_09960.
2) UDP-2-acetamido-2,6-dideoxy-beta-L-arabino-hexos-4-ulose => UDP-4-amino-4,6-dideoxy-N-acetyl-beta-L-idosamine. UDP-2-acetamido-2,6-dideoxy-beta-L-arabino-hexos-4-ulose + L-Glutamate <=> UDP-4-amino-4,6-dideoxy-N-acetyl-beta-L-idosamine + 2-Oxoglutarate (R12606, EC 2.6.1.-). Catalysed by UDP-4-amino-4,6-dideoxy-N-acetyl-beta-L-idosamine transaminase / UDP-N-acetylbacillosamine transaminase: AT705_09955.
3) UDP-4-amino-4,6-dideoxy-N-acetyl-beta-L-idosamine => UDP-2,4-diacetamido-2,4,6-trideoxy-beta-L-idose. UDP-4-amino-4,6-dideoxy-N-acetyl-beta-L-idosamine + Acetyl-CoA <=> UDP-2,4-diacetamido-2,4,6-trideoxy-beta-L-idose + CoA (R12561, EC 2.3.1.-). Catalysed by UDP-4-amino-4,6-dideoxy-N-acetyl-beta-L-idosamine acetyltransferase: AT705_09940.
4) UDP-2,4-diacetamido-2,4,6-trideoxy-beta-L-idose <=> UDP-2,4-diacetamido-2,4,6-trideoxy-beta-L-gulose (R12563, EC 5.1.3.-). Catalysed by UDP-2,4-diacetamido-2,4,6-trideoxy-beta-L-idose 2-epimerase: AT705_09950.
5) UDP-2,4-diacetamido-2,4,6-trideoxy-beta-L-gulose => 2,4-Diacetamido-2,4,6-trideoxy-beta-L-gulose. UDP-2,4-diacetamido-2,4,6-trideoxy-beta-L-gulose + H2O <=> 2,4-Diacetamido-2,4,6-trideoxy-beta-L-gulose + UDP (R12564, EC 3.6.1.-). Catalysed by UDP-2,4-diacetamido-2,4,6-trideoxy-beta-L-gulopyranose hydrolase / UDP-2-acetamido-4-(D-alanylamino)-2,4,6-trideoxy-alpha-D-mannopyranose hydrolase: AT705_09935.
6) 2,4-Diacetamido-2,4,6-trideoxy-beta-L-gulose => 5,7-Diacetamido-3,5,7,9-tetradeoxy-L-glycero-D-galacto-non-2-ulosonic acid. 2,4-Diacetamido-2,4,6-trideoxy-beta-L-gulose + Phosphoenolpyruvate + H2O <=> 5,7-Diacetamido-3,5,7,9-tetradeoxy-L-glycero-D-galacto-non-2-ulosonic acid + Orthophosphate (R12565, EC 2.5.1.-). Catalysed by 2,4-diacetamido-2,4,6-trideoxy-beta-L-gulose transferase: AT705_09945.
7) 5,7-Diacetamido-3,5,7,9-tetradeoxy-L-glycero-D-galacto-non-2-ulosonic acid => CMP-5,7-diacetamido-3,5,7,9-tetradeoxy-L-glycero-D-galacto-non-2-ulosonic acid. Reaction R12568. No gene is listed for this step.

## ADP-LDmanHep biosynthesis, sedoheptulose-7P => ADP-LDmanHep (module M00064, partly present)
1) Sedoheptulose 7-phosphate <=> D-glycero-beta-D-manno-Heptose 7-phosphate (R05645, EC 5.3.1.28). Catalysed by D-sedoheptulose 7-phosphate isomerase: AT705_15655, AT705_18665.
2) D-glycero-beta-D-manno-Heptose 7-phosphate => D-glycero-beta-D-manno-Heptose 1,7-bisphosphate. ATP + D-glycero-beta-D-manno-Heptose 7-phosphate <=> ADP + D-glycero-beta-D-manno-Heptose 1,7-bisphosphate (R05646, EC 2.7.1.167). Catalysed by D-beta-D-heptose 7-phosphate kinase / D-beta-D-heptose 1-phosphate adenosyltransferase: AT705_15660.
3) D-glycero-beta-D-manno-Heptose 1,7-bisphosphate => D-glycero-beta-D-manno-Heptose 1-phosphate. D-glycero-beta-D-manno-Heptose 1,7-bisphosphate + H2O <=> D-glycero-beta-D-manno-Heptose 1-phosphate + Orthophosphate (R05647, EC 3.1.3.82). Catalysed by D-glycero-D-manno-heptose 1,7-bisphosphate phosphatase: AT705_15675.
4) D-glycero-beta-D-manno-Heptose 1-phosphate => ADP-D-glycero-beta-D-manno-heptose. ATP + D-glycero-beta-D-manno-Heptose 1-phosphate <=> Diphosphate + ADP-D-glycero-beta-D-manno-heptose (R05644, EC 2.7.7.70). Catalysed by D-beta-D-heptose 7-phosphate kinase / D-beta-D-heptose 1-phosphate adenosyltransferase: AT705_15660.
5) ADP-D-glycero-beta-D-manno-heptose => ADP-L-glycero-beta-D-manno-heptose. Reaction R05176. No gene is listed for this step.

## GDP-DDmanHep biosynthesis, sedoheptulose-7P => GDP-DDmanHep (module M01028, partly present)
1) Sedoheptulose 7-phosphate <=> D-glycero-alpha-D-manno-Heptose 7-phosphate (R09769, EC 5.3.1.28). Catalysed by D-sedoheptulose 7-phosphate isomerase: AT705_15655, AT705_18665.
2) D-glycero-alpha-D-manno-Heptose 7-phosphate => D-glycero-alpha-D-manno-Heptose 1,7-bisphosphate. Reaction R09770. No gene is listed for this step.
3) D-glycero-alpha-D-manno-Heptose 1,7-bisphosphate => D-glycero-alpha-D-manno-Heptose 1-phosphate. D-glycero-alpha-D-manno-Heptose 1,7-bisphosphate + H2O <=> D-glycero-alpha-D-manno-Heptose 1-phosphate + Orthophosphate (R09771, EC 3.1.3.83). Catalysed by D-glycero-D-manno-heptose 1,7-bisphosphate phosphatase: AT705_15675.
4) D-glycero-alpha-D-manno-Heptose 1-phosphate => GDP-D-glycero-alpha-D-manno-heptose. Reaction R09772. No gene is listed for this step.

## GDP-Man biosynthesis, Man => GDP-Man (module M01015, partly present)
1) D-Mannose => D-Mannose 6-phosphate. Reaction R01326. No gene is listed for this step.
2) D-Mannose 6-phosphate <=> D-Mannose 1-phosphate (R01818, EC 5.4.2.8). Catalysed by phosphomannomutase: AT705_07800, AT705_09810.
3) D-Mannose 1-phosphate => GDP-mannose. GTP + D-Mannose 1-phosphate <=> Diphosphate + GDP-mannose (R00885, EC 2.7.7.13). Catalysed by mannose-1-phosphate guanylyltransferase: AT705_18565; mannose-1-phosphate guanylyltransferase: cpsB (AT705_07805), cpsB (AT705_09815).

## Further reactions
- UDP-N-acetyl-alpha-D-glucosamine => UDP-2-acetamido-4-dehydro-2,6-dideoxyglucose. UDP-N-acetyl-alpha-D-glucosamine <=> UDP-2-acetamido-4-dehydro-2,6-dideoxyglucose + H2O (R10266, EC 4.2.1.135). Catalysed by UDP-N-acetylglucosamine 4,6-dehydratase: AT705_09790; UDP-N-acetylglucosamine 4,6-dehydratase: AT705_09960.
- UDP-2-acetamido-4-dehydro-2,6-dideoxyglucose => UDP-2-acetamido-4-amino-2,4,6-trideoxy-alpha-D-glucose. UDP-2-acetamido-4-amino-2,4,6-trideoxy-alpha-D-glucose + 2-Oxoglutarate <=> UDP-2-acetamido-4-dehydro-2,6-dideoxyglucose + L-Glutamate (R04529, EC 2.6.1.34). Catalysed by UDP-4-amino-4,6-dideoxy-N-acetyl-beta-L-idosamine transaminase / UDP-N-acetylbacillosamine transaminase: AT705_09955.
- UDP-2-acetamido-4-(D-alanylamino)-2,4,6-trideoxy-alpha-D-mannopyranose => 2-Acetamido-4-(D-alanylamino)-2,4,6-trideoxy-D-mannopyranose. UDP-2-acetamido-4-(D-alanylamino)-2,4,6-trideoxy-alpha-D-mannopyranose + H2O <=> 2-Acetamido-4-(D-alanylamino)-2,4,6-trideoxy-D-mannopyranose + UDP (R12559, EC 3.6.1.-). Catalysed by UDP-2,4-diacetamido-2,4,6-trideoxy-beta-L-gulopyranose hydrolase / UDP-2-acetamido-4-(D-alanylamino)-2,4,6-trideoxy-alpha-D-mannopyranose hydrolase: AT705_09935.
- dTDP-glucose => dTDP-4-oxo-6-deoxy-D-glucose. dTDP-glucose <=> dTDP-4-oxo-6-deoxy-D-glucose + H2O (R06513, EC 4.2.1.46). Catalysed by dTDP-glucose 4,6-dehydratase: AT705_18660.
- dTDP-4-dehydro-beta-L-rhamnose => dTDP-L-rhamnose. dTDP-L-rhamnose + NADP+ <=> dTDP-4-dehydro-beta-L-rhamnose + NADPH + H+ (R02777, EC 1.1.1.133). Catalysed by dTDP-4-dehydrorhamnose reductase: AT705_18575.
- UDP-glucose => UDP-glucuronate. UDP-glucose + H2O + 2 NAD+ <=> UDP-glucuronate + 2 NADH + 2 H+ (R00286, EC 1.1.1.22). Catalysed by UDPglucose 6-dehydrogenase: AT705_09910.
- UDP-N-acetyl-alpha-D-glucosamine <=> UDP-N-acetyl-D-mannosamine (R00420, EC 5.1.3.14). Catalysed by UDP-N-acetylglucosamine 2-epimerase (non-hydrolysing): AT705_09870.
- D-Glucose 1-phosphate => ADP-glucose. ATP + D-Glucose 1-phosphate <=> Diphosphate + ADP-glucose (R00948, EC 2.7.7.27). Catalysed by glucose-1-phosphate adenylyltransferase: glgC (AT705_21760).
- alpha-D-Glucose 6-phosphate <=> D-Fructose 6-phosphate (R13199, EC 5.3.1.9). Catalysed by glucose-6-phosphate isomerase: pgi (AT705_00315).
- UDP-L-arabinose <=> UDP-L-arabinofuranose (R09009, EC 5.4.99.9). Catalysed by UDP-galactopyranose mutase: AT705_23650.
- N-Acetyl-D-glucosamine => N-Acetyl-alpha-D-glucosamine 1-phosphate. N-Acetyl-D-glucosamine + ATP <=> N-Acetyl-alpha-D-glucosamine 1-phosphate + ADP (R08968, EC 2.7.1.162, 2.7.1.-). Catalysed by N-acetylmuramate 1-kinase: AT705_06750.
- D-Fructose => D-Fructose 6-phosphate. ATP + D-Fructose <=> ADP + D-Fructose 6-phosphate (R00760, EC 2.7.1.4). Catalysed by fructokinase: AT705_22140.

## Modules complete in this genome
- CMP-KDO biosynthesis, ribulose-5P => CMP-KDO (M00063)
- UDP-Glc biosynthesis, Glc => UDP-Glc (M00549)
- UDP-GlcNAc biosynthesis, prokaryotes, Fru-6P => UDP-GlcNAc (M00909)
- UDP-MurNAc biosynthesis, Fru-6P => UDP-MurNAc (M00995)
- UDP-MurNAc biosynthesis, anhMurNAc => UDP-MurNAc (M00996)
- UDP-Galf biosynthesis, UDP-Glc => UDP-Galf (M01004)
